Reactions with no subsystem in Ligilactobacillus salivarius (part 2 of 2)
Subsystem of Lactobacillus salivarius JCM1046 (Tjmoutinho/Lactobacillus), a genome-scale metabolic model of Ligilactobacillus salivarius. It holds 273 reactions and 203 genes.

136. UTP:D-fructose-6-phosphate 1-phosphotransferase (rxn00556_c), EC 2.7.1.11
   UTP + D-fructose-6-phosphate ⇌ UDP + H+ + D-fructose-1,6-bisphosphate  (cytosol)
   Genes: 1624_._19_._peg_._1694 or 1624_._19_._peg_._535

137. ADP:D-fructose-6-phosphate 1-phosphotransferase (rxn04043_c), EC 2.7.1.146
   ADP + D-fructose-6-phosphate ⇌ AMP + 2 H+ + D-fructose-1,6-bisphosphate  (cytosol)
   Genes: 1624_._19_._peg_._413

138. CTP:D-fructose-6-phosphate 1-phosphotransferase (rxn00554_c), EC 2.7.1.11
   CTP + D-fructose-6-phosphate ⇌ H+ + CDP + D-fructose-1,6-bisphosphate  (cytosol)
   Genes: 1624_._19_._peg_._1694 or 1624_._19_._peg_._535

139. D-Mannitol-1-phosphate:NAD+ 5-oxidoreductase (rxn00546_c), EC 1.1.1.17
   NAD + D-mannitol-1-phosphate ⇌ NADH + H+ + D-fructose-6-phosphate  (cytosol)
   Genes: 1624_._19_._peg_._1667 or 1624_._19_._peg_._1667

140. D-mannose-6-phosphate aldose-ketose-isomerase (rxn00559_c), EC 5.3.1.8
   D-mannose-6-phosphate ⇌ D-fructose-6-phosphate  (cytosol)
   Genes: 1624_._19_._peg_._1662

141. D-glucose-6-phosphate aldose-ketose-isomerase (rxn00558_c), EC 5.3.1.9
   D-glucose-6-phosphate ⇌ D-fructose-6-phosphate  (cytosol)
   Genes: 1624_._19_._peg_._466

142. Gal-beta1->3GalNAc-beta1->4Gal-beta1->4Glc-beta1->1'Cer galactohydrolase (rxn03462_c), EC 3.2.1.23
   H2O + GA1 ⇌ Galactose + GA2  (cytosol)
   Genes: 1624_._19_._peg_._363

143. ATP:nucleoside-phosphate phosphotransferase (rxn05814_c), EC 2.7.4.4
   ATP + Nucleoside phosphate ⇌ ADP + NDP  (cytosol)
   Genes: 1624_._19_._peg_._629

144. myristoyl-lipoteichoic acid synthesis (n=24), unlinked, D-alanine substituted (rxn10317_c)
   24 ATP + 24 D-Alanine + Myristoyllipoteichoic acid (n=24), linked, unsubstituted → 24 PPi + 24 AMP + 50 H+ + Myristoyllipoteichoic acid (n=24), linked, D-alanine substituted  (cytosol)
   Genes: 1624_._19_._peg_._887

145. L-Serine hydro-lyase (adding homocysteine) (rxn00953_c), EC 4.2.1.22
   L-Serine + Homocysteine ⇌ H2O + Cystathionine  (cytosol)
   Genes: 1624_._19_._peg_._30 or 1624_._19_._peg_._30

146. diacylglycerol kinase (n-C14:1) (rxn08296_c), EC 2.7.1.107
   ATP + 1,2-Diacyl-sn-glycerol ditetradec-7-enoyl ⇌ ADP + 1,2-ditetradec-7-enoyl-sn-glycerol 3-phosphate  (cytosol)
   Genes: 1624_._19_._peg_._894

147. CDP-diacylglycerol synthetase (n-C14:1) (rxn08308_c), EC 2.7.7.41
   CTP + 1,2-ditetradec-7-enoyl-sn-glycerol 3-phosphate ⇌ PPi + H+ + CDP-1,2-ditetradec-7-enoylglycerol  (cytosol)
   Genes: 1624_._19_._peg_._583

148. O3-acetyl-L-serine:thiosulfate 2-amino-2-carboxyethyltransferase (reducing, L-cysteine-forming) (rxn05733_c), EC 2.5.1.47, 2.5.1.49
   H2S2O3 + O-Acetyl-L-serine + trdrd → Acetate + H+ + Sulfite + L-Cysteine + trdox  (cytosol)
   Genes: 1624_._19_._peg_._1747

149. thiomorpholine-3-carboxylate:NADP+ 5,6-oxidoreductase (rxn03015_c), EC 1.5.1.25
   NADP + Thiomorpholine 3-carboxylate ⇌ NADPH + H+ + 3,4-Dehydrothiomorpholine-3-carboxylate  (cytosol)
   Genes: 1624_._19_._peg_._1534

150. thiomorpholine-3-carboxylate:NAD+ 5,6-oxidoreductase (rxn03014_c), EC 1.5.1.25
   NAD + Thiomorpholine 3-carboxylate ⇌ NADH + H+ + 3,4-Dehydrothiomorpholine-3-carboxylate  (cytosol)
   Genes: 1624_._19_._peg_._1534

151. quinone reductase (rxn08976_c), EC 1.6.5.2, 1.6.5.3
   NADH + H+ + 2-Demethylmenaquinone 8 → NAD + 2-Demethylmenaquinol 8  (cytosol)
   Genes: 1624_._19_._peg_._167 or 1624_._19_._peg_._1993 or 1624_._19_._peg_._994

152. rxn03185 (rxn03185_c), EC 2.4.99.8
   CMP-N-acetylneuraminate + GD1a ⇌ CMP + H+ + GT1b  (cytosol)
   Genes: 1624_._19_._peg_._554

153. rxn02687 (rxn02687_c), EC 1.1.1.379, 1.2.1.-
   NAD + (R)-Mandelate ⇌ NADH + H+ + Benzoylformate  (cytosol)
   Genes: 1624_._19_._peg_._290

154. ATP:sedoheptulose 1-phosphotransferase (rxn02703_c), EC 2.7.1.3
   ATP + Volemulose ⇌ ADP + Sedoheptulose 1-phosphate  (cytosol)
   Genes: 1624_._19_._peg_._1582

155. reduced-riboflavin:NAD+ oxidoreductase (rxn08521_c), EC 1.5.1.30, 1.5.1.41
   NADH + 2 H+ + Riboflavin ⇌ NAD + Reduced riboflavin  (cytosol)
   Genes: 1624_._19_._peg_._551

156. 2-Acetolactate carboxy-lyase (rxn02113_c), EC 4.1.1.5
   H+ + ALCTT → CO2 + ACTN  (cytosol)
   Genes: 1624_._19_._peg_._223

157. NAD kinase (dTTP) (rxn10060_c), EC 2.7.1.23
   NAD + TTP ⇌ NADP + H+ + dTDP  (cytosol)
   Genes: 1624_._19_._peg_._1271

158. methionyl aminopeptidase (rxn12638_c)
   H2O + gly-pro-L → Glycine + L-Proline  (cytosol)
   Genes: 1624_._19_._peg_._1231 or 1624_._19_._peg_._1053

159. lactate oxidation (rxn08792_c), EC 1.1.2.3
   L-Lactate + Ubiquinone-8 → Pyruvate + Ubiquinol-8  (cytosol)
   Genes: 1624_._19_._peg_._1401 or 1624_._19_._peg_._1647 or 1624_._19_._peg_._1648 or 1624_._19_._peg_._675

160. 2-Acetolactate pyruvate-lyase (carboxylating) (rxn02185_c), EC 2.2.1.6
   TPP + ALCTT ⇌ Pyruvate + 2-Hydroxyethyl-ThPP  (cytosol)
   Genes: 1624_._19_._peg_._222

161. menaquinone biosynthesis protein-related (rxn04675_c), EC 2.5.1.64, 4.1.1.71, 4.1.3.-
   CO2 + Pyruvate + SHCHC → 2-Oxoglutarate + H+ + Isochorismate  (cytosol)

162. isopentadecanoyl-Diacylglycerol kinase (rxn10256_c), EC 2.7.1.107
   ATP + 1,2-Diisopentadecanoyl-sn-glycerol ⇌ ADP + 1,2-diisopentadecanoyl-sn-glycerol 3-phosphate  (cytosol)
   Genes: 1624_._19_._peg_._894

163. isopentadecanoyl-phosphatidate cytidylyltransferase (rxn10223_c), EC 2.7.7.41
   CTP + 1,2-diisopentadecanoyl-sn-glycerol 3-phosphate ⇌ PPi + H+ + CDP-1,2-diisopentadecanoylglycerol  (cytosol)
   Genes: 1624_._19_._peg_._583

164. Biuret amidohydrolase (rxn03848_c), EC 3.5.1.84
   H2O + H+ + Biuret ⇌ CO2 + NH3 + Urea  (cytosol)
   Genes: 1624_._19_._peg_._351 or 1624_._19_._peg_._674

165. diacylglycerol kinase (n-C18:1) (rxn08300_c), EC 2.7.1.107
   ATP + 1,2-Diacyl-sn-glycerol dioctadec-11-enoyl ⇌ ADP + 1,2-dioctadec-11-enoyl-sn-glycerol 3-phosphate  (cytosol)
   Genes: 1624_._19_._peg_._894

166. CDP-diacylglycerol synthetase (n-C18:1) (rxn08312_c), EC 2.7.7.41
   CTP + 1,2-dioctadec-11-enoyl-sn-glycerol 3-phosphate ⇌ PPi + H+ + CDP-1,2-dioctadec-11-enoylglycerol  (cytosol)
   Genes: 1624_._19_._peg_._583

167. diacylglycerol kinase (n-C16:0) (rxn08297_c), EC 2.7.1.107
   ATP + 1,2-Diacyl-sn-glycerol dihexadecanoyl ⇌ ADP + 1,2-dihexadecanoyl-sn-glycerol 3-phosphate  (cytosol)
   Genes: 1624_._19_._peg_._894

168. CDP-diacylglycerol synthetase (n-C16:0) (rxn08309_c), EC 2.7.7.41
   CTP + 1,2-dihexadecanoyl-sn-glycerol 3-phosphate ⇌ PPi + H+ + CDP-1,2-dihexadecanoylglycerol  (cytosol)
   Genes: 1624_._19_._peg_._583

169. isopentadecanoyl-lipoteichoic acid synthesis (n=24), unlinked, D-alanine substituted (rxn10322_c)
   24 ATP + 24 D-Alanine + Isopentadecanoyllipoteichoic acid (n=24), linked, unsubstituted → 24 PPi + 24 AMP + 48 H+ + Isopentadecanoyllipoteichoic acid (n=24), linked, D-alanine substituted  (cytosol)
   Genes: 1624_._19_._peg_._887

170. 14-methyl-trans-pentadec-2-enoyl-ACP:NAD+ oxidoreductase (A-specific) (rxn05450_c), EC 1.3.1.0
   NADH + H+ + 14-methyl-trans-pentadec-2-enoyl-ACP → NAD + 14-methyl-pentadecanoyl-ACP  (cytosol)
   Genes: 1624_._19_._peg_._460

171. Undecaprenyl-diphospho-N-acetylmuramoyl-(N-acetylglucosamine)- (rxn03406_c), EC 6.3.1.2
   ATP + NH3 + Undecaprenyl-diphospho-N-acetylmuramoyl-(N-acetylglucosamine)-L-alanyl-D-glutamyl-L-lysyl-D-alanyl-D-alanine → ADP + Phosphate + H+ + Undecaprenyl-diphospho-N-acetylmuramoyl-(N-acetylglucosamine)-L-alanyl-D-glutaminyl-L-lysyl-D-alanyl-D-alanine  (cytosol)
   Genes: 1624_._19_._peg_._575

172. 10-methyl-trans-undec-2-enoyl-ACP:NAD+ oxidoreductase (A-specific) (rxn05448_c), EC 1.3.1.0
   NADH + H+ + 10-methyl-trans-undec-2-enoyl-ACP → NAD + 10-methyl-undecanoyl-ACP  (cytosol)
   Genes: 1624_._19_._peg_._460

173. 10-methyl-undecanoyl-ACP:malonyl-[acyl-carrier-protein] C-acyltransferase (decarboxylating) (rxn05425_c), EC 2.3.1.0
   Malonyl-acyl-carrierprotein- + 10-methyl-undecanoyl-ACP → CO2 + ACP + 12-methyl-3-oxo-tridecanoyl-ACP  (cytosol)
   Genes: (1624_._19_._peg_._1217 or 1624_._19_._peg_._450) and 1624_._19_._peg_._454

174. 6-methyl-trans-hept-2-enoyl-ACP:NAD+ oxidoreductase (A-specific) (rxn05446_c), EC 1.3.1.0
   NADH + H+ + 6-methyl-trans-hept-2-enoyl-ACP → NAD + 6-methyl-heptanoyl-ACP  (cytosol)
   Genes: 1624_._19_._peg_._460

175. 6-methyl-heptanoyl-ACP:malonyl-[acyl-carrier-protein] C-acyltransferase (decarboxylating) (rxn05417_c), EC 2.3.1.0
   Malonyl-acyl-carrierprotein- + 6-methyl-heptanoyl-ACP → CO2 + ACP + 8-methyl-3-oxo-nonanoyl-ACP  (cytosol)
   Genes: (1624_._19_._peg_._1217 or 1624_._19_._peg_._450) and 1624_._19_._peg_._454

176. guanylate kinase (GMP:dATP) (rxn09562_c)
   H+ + dATP + GMP ⇌ GDP + dADP  (cytosol)
   Genes: 1624_._19_._peg_._629

177. rxn03282 (rxn03282_c), EC 1.1.1.1
   NAD + 5beta-Cholestane-3alpha,7alpha,26-triol ⇌ NADH + H+ + 3alpha,7alpha-Dihydroxy-5beta-cholestan-26-al  (cytosol)
   Genes: 1624_._19_._peg_._1753 or 1624_._19_._peg_._1826 or 1624_._19_._peg_._1946

178. RNA transcription (rxn13784_c)
   → RNA transcription  (cytosol)
   Genes: 1624_._19_._peg_._1434 and 1624_._19_._peg_._1783 and 1624_._19_._peg_._236 and 1624_._19_._peg_._237 and 1624_._19_._peg_._47 and 1624_._19_._peg_._48 and 1624_._19_._peg_._588 and 1624_._19_._peg_._645 and 1624_._19_._peg_._909

179. alpha-D-Hexose 1-phosphate 1,6-phosphomutase (rxn02379_c), EC 5.4.2.2
   alpha-D-Hexose 1-phosphate ⇌ alpha-D-Hexose 6-phosphate  (cytosol)
   Genes: 1624_._19_._peg_._1245

180. Acetyl-CoA:maltose O-acetyltransferase (rxn01133_c), EC 2.3.1.79
   Acetyl-CoA + Maltose → CoA + Acetyl-maltose  (cytosol)
   Genes: 1624_._19_._peg_._923

181. isotetradecanoyl-lipoteichoic acid synthesis (n=24), unlinked, D-alanine substituted (rxn10321_c)
   24 ATP + 24 D-Alanine + Isotetradecanoyllipoteichoic acid (n=24), linked, unsubstituted → 24 PPi + 24 AMP + 48 H+ + Isotetradecanoyllipoteichoic acid (n=24), linked, D-alanine substituted  (cytosol)
   Genes: 1624_._19_._peg_._887

182. aminopeptidase (rxn12643_c), EC 3.4.13.18
   H2O + Ala-Leu → L-Alanine + L-Leucine  (cytosol)
   Genes: 1624_._19_._peg_._1231 or 1624_._19_._peg_._1053

183. Secondary_alcohol:NAD+ oxidoreductase (rxn05872_c), EC 1.1.1.1
   NAD + Secondary alcohol ⇌ NADH + H+ + Ketone  (cytosol)
   Genes: 1624_._19_._peg_._1753 or 1624_._19_._peg_._1826 or 1624_._19_._peg_._1946

184. Protein biosynthesis (rxn13782_c)
   → Protein biosynthesis  (cytosol)
   Genes: (1624_._19_._peg_._1203 or 1624_._19_._peg_._565) and 1624_._19_._peg_._1011 and 1624_._19_._peg_._1041 and 1624_._19_._peg_._1046 and 1624_._19_._peg_._1082 and 1624_._19_._peg_._1198 and 1624_._19_._peg_._1199 and 1624_._19_._peg_._1207 and 1624_._19_._peg_._1208 and 1624_._19_._peg_._1352 and 1624_._19_._peg_._1353 and 1624_._19_._peg_._1354 and 1624_._19_._peg_._1389 and 1624_._19_._peg_._1394 and 1624_._19_._peg_._1404 and 1624_._19_._peg_._1427 and 1624_._19_._peg_._1428 and 1624_._19_._peg_._1433 and 1624_._19_._peg_._1435 and 1624_._19_._peg_._1436 and 1624_._19_._peg_._1437 and 1624_._19_._peg_._1441 and 1624_._19_._peg_._1442 and 1624_._19_._peg_._1443 and 1624_._19_._peg_._1444 and 1624_._19_._peg_._1445 and 1624_._19_._peg_._1446 and 1624_._19_._peg_._1448 and 1624_._19_._peg_._1449 and 1624_._19_._peg_._1450 and 1624_._19_._peg_._1451 and 1624_._19_._peg_._1452 and 1624_._19_._peg_._1453 and 1624_._19_._peg_._1454 and 1624_._19_._peg_._1455 and 1624_._19_._peg_._1456 and 1624_._19_._peg_._1457 and 1624_._19_._peg_._1458 and 1624_._19_._peg_._1459 and 1624_._19_._peg_._1460 and 1624_._19_._peg_._1461 and 1624_._19_._peg_._1768 and 1624_._19_._peg_._1784 and 1624_._19_._peg_._1996 and 1624_._19_._peg_._225 and 1624_._19_._peg_._239 and 1624_._19_._peg_._240 and 1624_._19_._peg_._262 and 1624_._19_._peg_._271 and 1624_._19_._peg_._330 and 1624_._19_._peg_._437 and 1624_._19_._peg_._509 and 1624_._19_._peg_._511 and 1624_._19_._peg_._512 and 1624_._19_._peg_._526 and 1624_._19_._peg_._530 and 1624_._19_._peg_._633 and 1624_._19_._peg_._639 and 1624_._19_._peg_._650 and 1624_._19_._peg_._656 and 1624_._19_._peg_._657 and 1624_._19_._peg_._658 and 1624_._19_._peg_._7 and 1624_._19_._peg_._713 and 1624_._19_._peg_._726 and 1624_._19_._peg_._736 and 1624_._19_._peg_._806 and 1624_._19_._peg_._807 and 1624_._19_._peg_._850 and 1624_._19_._peg_._851 and 1624_._19_._peg_._9 and 1624_._19_._peg_._911 and 1624_._19_._peg_._912 and 1624_._19_._peg_._949 and 1624_._19_._peg_._951

185. isohexadecanoyl-Diacylglycerol kinase (rxn10258_c), EC 2.7.1.107
   ATP + 1,2-Diisohexadecanoyl-sn-glycerol ⇌ ADP + 1,2-diisohexadecanoyl-sn-glycerol 3-phosphate  (cytosol)
   Genes: 1624_._19_._peg_._894

186. isohexadecanoyl-phosphatidate cytidylyltransferase (rxn10225_c), EC 2.7.7.41
   CTP + 1,2-diisohexadecanoyl-sn-glycerol 3-phosphate ⇌ PPi + H+ + CDP-1,2-diisohexadecanoylglycerol  (cytosol)
   Genes: 1624_._19_._peg_._583

187. palmitoyl-lipoteichoic acid synthesis (n=24), unlinked, D-alanine substituted (rxn10316_c)
   24 ATP + 24 D-Alanine + Palmitoyllipoteichoic acid (n=24), linked, unsubstituted → 24 PPi + 24 AMP + 48 H+ + Palmitoyllipoteichoic acid (n=24), linked, D-alanine substituted  (cytosol)
   Genes: 1624_._19_._peg_._887

188. isohexadecanoyl-lipoteichoic acid synthesis (n=24), unlinked, D-alanine substituted (rxn10324_c)
   24 ATP + 24 D-Alanine + Isohexadecanoyllipoteichoic acid (n=24), linked, unsubstituted → 24 PPi + 24 AMP + 48 H+ + Isohexadecanoyllipoteichoic acid (n=24), linked, D-alanine substituted  (cytosol)
   Genes: 1624_._19_._peg_._887

189. UDPglucosamine 4-epimerase (rxn02737_c), EC 5.1.3.16
   UDP-glucosamine ⇌ UDP-galactosamine  (cytosol)
   Genes: 1624_._19_._peg_._1537 or 1624_._19_._peg_._369 or 1624_._19_._peg_._965

190. 3-Phospho-D-glyceroyl phosphate phosphohydrolase (rxn01103_c), EC 3.6.1.7
   H2O + 1,3-Bisphospho-D-glycerate → Phosphate + H+ + 3-Phosphoglycerate  (cytosol)
   Genes: 1624_._19_._peg_._543

191. Arbutin 6-phosphate glucohydrolase (rxn08025_c), EC 3.2.1.86
   H2O + Arbutin-6P ⇌ D-glucose-6-phosphate + Quinol  (cytosol)
   Genes: 1624_._19_._peg_._1787

192. 6-phospho-beta-glucosidase (rxn09992_c)
   H2O + Salicin-6P → D-glucose-6-phosphate + Saligenin  (cytosol)
   Genes: 1624_._19_._peg_._1787

193. ATP:erythritol 4-phosphotransferase (rxn01754_c), EC 2.7.1.27
   ATP + Phycite ⇌ ADP + D-Erythritol 4-phosphate  (cytosol)
   Genes: 1624_._19_._peg_._143

194. 3-Oxooctodecanoyl-ACP:malonyl-[acyl-carrier-protein] C-acyltransferase (decarboxylating) (rxn05460_c), EC 2.3.1.0
   hexadecanoyl-acp + Malonyl-acyl-carrierprotein- → CO2 + ACP + 3-Oxooctodecanoyl-ACP  (cytosol)
   Genes: (1624_._19_._peg_._1217 or 1624_._19_._peg_._450) and 1624_._19_._peg_._454

195. rxn04132 (rxn04132_c)
   H2O + 5-Hydroxyisourate → CO2 + H+ + (R)-Allantoin  (cytosol)

196. ATP:viomycin O-phosphotransferase (rxn02576_c), EC 2.7.1.103
   ATP + Viomycin ⇌ ADP + H+ + O-Phosphoviomycin  (cytosol)
   Genes: 1624_._19_._peg_._894

197. anteisopentadecanoyl-Diacylglycerol kinase (rxn10257_c), EC 2.7.1.107
   ATP + 1,2-Dianteisopentadecanoyl-sn-glycerol ⇌ ADP + 1,2-dianteisopentadecanoyl-sn-glycerol 3-phosphate  (cytosol)
   Genes: 1624_._19_._peg_._894

198. anteisopentadecanoyl-phosphatidate cytidylyltransferase (rxn10224_c), EC 2.7.7.41
   CTP + 1,2-dianteisopentadecanoyl-sn-glycerol 3-phosphate ⇌ PPi + H+ + CDP-1,2-dianteisopentadecanoylglycerol  (cytosol)
   Genes: 1624_._19_._peg_._583

199. anteisopentadecanoyl-lipoteichoic acid synthesis (n=24), unlinked, D-alanine substituted (rxn10323_c)
   24 ATP + 24 D-Alanine + Anteisopentadecanoyllipoteichoic acid (n=24), linked, unsubstituted → 24 PPi + 24 AMP + 47 H+ + Anteisopentadecanoyllipoteichoic acid (n=24), linked, D-alanine substituted  (cytosol)
   Genes: 1624_._19_._peg_._887

200. ATP:protein-L-histidine N(pi)-phosphotransferase (rxn06197_c), EC 2.7.13.1
   ATP + Protein histidine ⇌ ADP + H+ + Protein N-pros-phosphohistidine  (cytosol)
   Genes: 1624_._19_._peg_._1086 or 1624_._19_._peg_._1291

201. L-Serine hydro-lyase (adding homocysteine) (rxn03380_c), EC 4.2.1.22
   L-Serine + Selenohomocysteine ⇌ H2O + Selenocystathionine  (cytosol)
   Genes: 1624_._19_._peg_._30

202. rxn06750 (rxn06750_c), EC 2.4.99.8
   CMP-N-acetylneuraminate + GM2 ⇌ CMP + H+ + GD2  (cytosol)
   Genes: 1624_._19_._peg_._554

203. 4-methyl-trans-pent-2-enoyl-ACP:NAD+ oxidoreductase (A-specific) (rxn05445_c), EC 1.3.1.0
   NADH + H+ + 4-methyl-trans-pent-2-enoyl-ACP → NAD + 4-methyl-pentanoyl-ACP  (cytosol)
   Genes: 1624_._19_._peg_._460

204. 4-methyl-pentanoyl-ACP:malonyl-[acyl-carrier-protein] C-acyltransferase (decarboxylating) (rxn05413_c), EC 2.3.1.0
   Malonyl-acyl-carrierprotein- + 4-methyl-pentanoyl-ACP → CO2 + ACP + 6-methyl-3-oxo-heptanoyl-ACP  (cytosol)
   Genes: (1624_._19_._peg_._1217 or 1624_._19_._peg_._450) and 1624_._19_._peg_._454

205. 12-methyl-trans-tridec-2-enoyl-ACP:NAD+ oxidoreductase (A-specific) (rxn05449_c), EC 1.3.1.0
   NADH + H+ + 12-methyl-trans-tridec-2-enoyl-ACP → NAD + 12-methyl-tridecanoyl-ACP  (cytosol)
   Genes: 1624_._19_._peg_._460

206. 12-methyl-tridecanoyl-ACP:malonyl-[acyl-carrier-protein] C-acyltransferase (decarboxylating) (rxn05429_c), EC 2.3.1.0
   Malonyl-acyl-carrierprotein- + 12-methyl-tridecanoyl-ACP → CO2 + ACP + 14-methyl-3-oxo-pentadecanoyl-ACP  (cytosol)
   Genes: (1624_._19_._peg_._1217 or 1624_._19_._peg_._450) and 1624_._19_._peg_._454

207. [Protein]-L-serine epimerase (rxn06870_c), EC 5.1.1.16
   Protein serine ⇌ [Protein]-D-serine  (cytosol)
   Genes: 1624_._19_._peg_._830

208. CMP-N-acetylneuraminate:alpha-N-acetylneuraminyl-2,3-beta-D-galactoside alpha-2,8-N-acetylneuraminyltransferase (rxn06728_c), EC 2.4.99.8
   CMP-N-acetylneuraminate + alpha-N-Acetylneuraminyl-2,3-beta-D-galactosyl-R ⇌ CMP + H+ + alpha-N-Acetylneuraminyl-2,8-alpha-N-acetylneuraminyl-2,3-beta-D- galactosyl-R  (cytosol)
   Genes: 1624_._19_._peg_._554

209. S-Methyl-3-phospho-1-thio-D-glycerate phosphohydrolase (rxn03002_c), EC 3.1.3.14
   H2O + S-Methyl-3-phospho-1-thio-D-glycerate ⇌ Phosphate + H+ + S-Methyl-1-thio-D-glycerate  (cytosol)
   Genes: 1624_._19_._peg_._1532

210. Lysolecithin 2,3-acylmutase (rxn02391_c), EC 5.4.1.1
   3-Lysolecithin ⇌ 2-Lysolecithin  (cytosol)
   Genes: 1624_._19_._peg_._1117 or 1624_._19_._peg_._1149

211. 3-Hydroxy-2-methylpropanoate:NAD+ oxidoreductase (rxn01480_c), EC 1.1.1.31
   NAD + 3-Hydroxyisobutyrate ⇌ NADH + H+ + 3-Oxo-2-methylpropanoate  (cytosol)
   Genes: 1624_._19_._peg_._169

212. Dihydrolipoamide:NAD+ oxidoreductase (rxn01241_c), EC 1.8.1.4
   NAD + Dihydrolipoamide ⇌ NADH + H+ + Lipoamide  (cytosol)
   Genes: 1624_._19_._peg_._190 or (1624_._19_._peg_._1299 or 1624_._19_._peg_._1300)

213. diacylglycerol kinase (n-C12:0) (rxn08294_c), EC 2.7.1.107
   ATP + 1,2-Diacyl-sn-glycerol didodecanoyl ⇌ ADP + 1,2-didodecanoyl-sn-glycerol 3-phosphate  (cytosol)
   Genes: 1624_._19_._peg_._894

214. CDP-diacylglycerol synthetase (n-C12:0) (rxn08306_c), EC 2.7.7.41
   CTP + 1,2-didodecanoyl-sn-glycerol 3-phosphate ⇌ PPi + H+ + CDP-1,2-didodecanoylglycerol  (cytosol)
   Genes: 1624_._19_._peg_._583

215. 6-phospho-beta-D-glucosyl-(1->4)-D-glucose 6-phosphoglucohydrolase (rxn00608_c), EC 3.2.1.86
   H2O + cellobiose 6-phoshate → D-Glucose + D-glucose-6-phosphate  (cytosol)
   Genes: 1624_._19_._peg_._1787 or 1624_._19_._peg_._1787

216. 8-methyl-trans-non-2-enoyl-ACP:NAD+ oxidoreductase (A-specific) (rxn05447_c), EC 1.3.1.0
   NADH + H+ + 8-methyl-trans-non-2-enoyl-ACP → NAD + 8-methyl-nonanoyl-ACP  (cytosol)
   Genes: 1624_._19_._peg_._460

217. 8-methyl-nonanoyl-ACP:malonyl-[acyl-carrier-protein] C-acyltransferase (decarboxylating) (rxn05421_c), EC 2.3.1.0
   Malonyl-acyl-carrierprotein- + 8-methyl-nonanoyl-ACP → CO2 + ACP + 10-methyl-3-oxo-undecanoyl-ACP  (cytosol)
   Genes: (1624_._19_._peg_._1217 or 1624_._19_._peg_._450) and 1624_._19_._peg_._454

218. Undecaprenyl-diphospho-N-acetylmuramoyl-(N-acetylglucosamine)- (rxn03409_c), EC 6.3.1.2
   ATP + NH3 + Undecaprenyl-diphospho-N-acetylmuramoyl--N-acetylglucosamine-L-ala-D-glu-meso-2-6-diaminopimeloyl-D-ala-D-ala → ADP + Phosphate + H+ + Undecaprenyl-diphospho-N-acetylmuramoyl-(N-acetylglucosamine)-L-alanyl-D-glutaminyl-meso-2,6-diaminopimeloyl-D-alanyl-D-alanine  (cytosol)
   Genes: 1624_._19_._peg_._575

219. adenylate kinase (Inorganic triphosphate) (rxn10052_c)
   AMP + Triphosphate ⇌ ADP + PPi  (cytosol)
   Genes: 1624_._19_._peg_._1439

220. rxn04133 (rxn04133_c)
   H2O + 5-Hydroxyisourate → CO2 + H+ + Allantoin  (cytosol)

221. Acetamide amidohydrolase (rxn00231_c), EC 3.5.1.4
   H2O + Acetamide → NH3 + Acetate  (cytosol)
   Genes: 1624_._19_._peg_._1980

222. hydrogen peroxide reductase (thioredoxin) (rxn09296_c), EC 1.11.1.-
   H2O2 + trdrd → 2 H2O + trdox  (cytosol)
   Genes: Thioredoxin or Thioredoxin

223. trans-Octodec-2-enoyl-ACP:NAD+ oxidoreductase (A-specific) (rxn05464_c), EC 1.3.1.0
   NADH + H+ + trans-Octodec-2-enoyl-ACP → NAD + Octodecanoyl-ACP  (cytosol)
   Genes: 1624_._19_._peg_._460

224. isotetradecanoyl-Diacylglycerol kinase (rxn10255_c), EC 2.7.1.107
   ATP + 1,2-Diisotetradecanoyl-sn-glycerol ⇌ ADP + 1,2-diisotetradecanoyl-sn-glycerol 3-phosphate  (cytosol)
   Genes: 1624_._19_._peg_._894

225. isotetradecanoyl-phosphatidate cytidylyltransferase (rxn10222_c), EC 2.7.7.41
   CTP + 1,2-diisotetradecanoyl-sn-glycerol 3-phosphate ⇌ PPi + H+ + CDP-1,2-diisotetradecanoylglycerol  (cytosol)
   Genes: 1624_._19_._peg_._583

226. rxn06759 (rxn06759_c), EC 2.4.99.8
   CMP-N-acetylneuraminate + GM1 ⇌ CMP + H+ + GD1b  (cytosol)
   Genes: 1624_._19_._peg_._554

227. diacylglycerol kinase (n-C14:0) (rxn08295_c), EC 2.7.1.107
   ATP + 1,2-Diacyl-sn-glycerol ditetradecanoyl ⇌ ADP + 1,2-ditetradecanoyl-sn-glycerol 3-phosphate  (cytosol)
   Genes: 1624_._19_._peg_._894

228. CDP-diacylglycerol synthetase (n-C14:0) (rxn08307_c), EC 2.7.7.41
   CTP + 1,2-ditetradecanoyl-sn-glycerol 3-phosphate ⇌ PPi + H+ + CDP-1,2-ditetradecanoylglycerol  (cytosol)
   Genes: 1624_._19_._peg_._583

229. 2-dehydropantoate formaldehyde-lyase (3-methyl-2-oxobutanoate-forming) (rxn00905_c), EC 2.1.2.11, 4.1.2.12
   2-Dehydropantoate ⇌ Formaldehyde + 3-Methyl-2-oxobutanoate  (cytosol)
   Genes: 1624_._19_._peg_._695

230. formaldehyde:NAD+ oxidoreductase (mycothiol-formylating) (rxn03618_c), EC 1.2.1.-, 1.2.1.66
   NAD + Formaldehyde + Mycothiol ⇌ NADH + H+ + S-Formylmycothiol  (cytosol)
   Genes: 1624_._19_._peg_._290

231. diacylglycerol kinase (n-C16:1) (rxn08298_c), EC 2.7.1.107
   ATP + 1,2-Diacyl-sn-glycerol dihexadec-9-enoyl ⇌ ADP + 1,2-dihexadec-9-enoyl-sn-glycerol 3-phosphate  (cytosol)
   Genes: 1624_._19_._peg_._894

232. CDP-diacylglycerol synthetase (n-C16:1) (rxn08310_c), EC 2.7.7.41
   CTP + 1,2-dihexadec-9-enoyl-sn-glycerol 3-phosphate ⇌ PPi + H+ + CDP-1,2-dihexadec-9-enoylglycerol  (cytosol)
   Genes: 1624_._19_._peg_._583

233. TECA4S (rxn10197_c)
   H2O + 30 UDP-glucose + 30 UDP-N-acetyl-D-galactosamine → 30 UDP + 30 H+ + 30 UMP + tcam  (cytosol)

234. isoheptadecanoyl-UDP-glucosyltransferase (monoglucosyl) (rxn10283_c)
   UDP-glucose + 1,2-Diisoheptadecanoyl-sn-glycerol → UDP + Monoglucosyl-1,2 diisoheptadecanoylglycerol  (cytosol)

235. isoheptadecanoyl-UDP-glucosyltransferase (diglucosyl) (rxn10274_c)
   UDP-glucose + Monoglucosyl-1,2 diisoheptadecanoylglycerol → UDP + Diglucosyl-1,2 diisoheptadecanoylglycerol  (cytosol)

236. isoheptadecanoyl-lipoteichoic acid synthesis (n=24), linked, unsubstituted (rxn10292_c), EC 2.7.8.12
   24 CDPglycerol + Diglucosyl-1,2 diisoheptadecanoylglycerol → 24 CMP + 24 H+ + Isoheptadecanoyllipoteichoic acid (n=24), linked, unsubstituted  (cytosol)

237. isoheptadecanoyl-lipoteichoic acid synthesis (n=24), unlinked, D-alanine substituted (rxn10319_c)
   24 ATP + 24 D-Alanine + Isoheptadecanoyllipoteichoic acid (n=24), linked, unsubstituted → 24 PPi + 24 AMP + 48 H+ + Isoheptadecanoyllipoteichoic acid (n=24), linked, D-alanine substituted  (cytosol)
   Genes: 1624_._19_._peg_._887

238. isoheptadecanoyl-lipoteichoic acid synthesis (n=24), linked, glucose substituted (rxn10301_c), EC 2.4.1.52
   24 UDP-glucose + Isoheptadecanoyllipoteichoic acid (n=24), linked, unsubstituted → 24 UDP + Isoheptadecanoyllipoteichoic acid (n=24), linked, glucose substituted  (cytosol)

239. isoheptadecanoyl-lipoteichoic acid synthesis (n=24), linked, N-acetylglucosamine substituted (rxn10310_c), EC 2.7.8.-
   24 UDP-N-acetylglucosamine + Isoheptadecanoyllipoteichoic acid (n=24), linked, unsubstituted → 24 UDP + Isoheptadecanoyllipoteichoic acid (n=24), linked, N-acetyl-D-glucosamine  (cytosol)

240. Adenosine 3',5'-bisphosphate 3'-phosphohydrolase (rxn00137_c), EC 3.1.3.7
   H2O + Adenosine 3-5-bisphosphate → Phosphate + AMP  (cytosol)

241. (S)-2-methylbutanoyl-CoA:oxygen 2,3-oxidoreductase (rxn02268_c), EC 1.3.99.2
   2 H2O + 2 Tiglyl-CoA → O2 + 2 2-Methylbutyryl-CoA  (cytosol)

242. Lysophospholipase L2 (2-acylglycerophosphoethanolamine, n-C18:0) (rxn08843_c), EC 3.1.1.5
   H+ + Glycerophosphoethanolamine + ocdca → H2O + 2-Acyl-sn-glycero-3-phosphoethanolamine (n-C18:0)  (cytosol)

243. Phospholipase A1 (phosphatidylethanolamine, n-C18:0) (periplasm) (rxn09135_c), EC 3.1.1.32
   H+ + ocdca + 2-Acyl-sn-glycero-3-phosphoethanolamine (n-C18:0) → H2O + phosphatidylethanolamine dioctadecanoyl  (cytosol)

244. stearoyl-UDP-glucosyltransferase (monoglucosyl) (rxn10282_c)
   UDP-glucose + 1,2-Diacyl-sn-glycerol dioctadecanoyl → UDP + Monoglucosyl-1,2 distearoylglycerol  (cytosol)

245. stearoyl-UDP-glucosyltransferase (diglucosyl) (rxn10273_c)
   UDP-glucose + Monoglucosyl-1,2 distearoylglycerol → UDP + Diglucosyl-1,2 distearoylglycerol  (cytosol)

246. stearoyl-lipoteichoic acid synthesis (n=24), linked, unsubstituted (rxn10291_c), EC 2.7.8.12
   24 CDPglycerol + Diglucosyl-1,2 distearoylglycerol → 24 CMP + 24 H+ + Stearoyllipoteichoic acid (n=24), linked, unsubstituted  (cytosol)

247. stearoyl-lipoteichoic acid synthesis (n=24), unlinked, D-alanine substituted (rxn10318_c)
   24 ATP + 24 D-Alanine + Stearoyllipoteichoic acid (n=24), linked, unsubstituted → 24 PPi + 24 AMP + 48 H+ + Stearoyllipoteichoic acid (n=24), linked, D-alanine substituted  (cytosol)
   Genes: 1624_._19_._peg_._887

248. stearoyl-lipoteichoic acid synthesis (n=24), linked, glucose substituted (rxn10300_c), EC 2.4.1.52
   24 UDP-glucose + Stearoyllipoteichoic acid (n=24), linked, unsubstituted → 24 UDP + Stearoyllipoteichoic acid (n=24), linked, glucose substituted  (cytosol)

249. stearoyl-lipoteichoic acid synthesis (n=24), linked, N-acetylglucosamine substituted (rxn10309_c), EC 2.7.8.-
   24 UDP-N-acetylglucosamine + Stearoyllipoteichoic acid (n=24), linked, unsubstituted → 24 UDP + Stearoyllipoteichoic acid (n=24), linked, N-acetyl-D-glucosamine  (cytosol)

250. CDP-glycerol:poly(glycerophosphate) glycerophosphotransferase (rxn10192_c), EC 2.7.8.12
   45 CDPglycerol + N-Acetyl-beta-D-mannosaminyl-1,4-N-acetyl-D- glucosaminyldiphosphoundecaprenol → 45 CMP + 45 H+ + Prenol-45n teichoic acid  (cytosol)

251. D-alanine-poly(phosphoribitol) ligase (rxn10191_c), EC 6.1.1.13
   45 ATP + 45 D-Alanine + Prenol-45n teichoic acid → 45 PPi + 45 AMP + 90 H+ + Prenol-45n teichoic acid-alanine substituted  (cytosol)
   Genes: 1624_._19_._peg_._887 and 1624_._19_._peg_._889 and 1624_._19_._peg_._890

252. Poly(glycerol-phosphate) alpha-glucosyltransferase (rxn10193_c), EC 2.4.1.52
   45 UDP-glucose + Prenol-45n teichoic acid → 45 UDP + Prenol-45n teichoic acid-glucose substituted  (cytosol)

253. 2-octaprenylphenol hydroxylase (rxn12225_c)
   O2 + 2 2-Octaprenylphenol → 2 2-Octaprenyl-6-hydroxyphenol  (cytosol)

254. Lysophospholipase L1 (2-acylglycerophosphoglycerol, n-C18:0) (periplasm) (rxn08815_c), EC 3.1.1.5
   H+ + ocdca + Glycerophosphoglycerol → H2O + 1-Acyl-sn-glycero-3-phosphoglycerol octadecanoyl  (cytosol)

255. Phospholipase A2 (phosphatidylglycerol, n-C18:0) (periplasm) (rxn09163_c), EC 3.1.1.4
   H+ + ocdca + 1-Acyl-sn-glycero-3-phosphoglycerol octadecanoyl → H2O + Phosphatidylglycerol dioctadecanoyl  (cytosol)

256. stearoyl-cardiolipin synthase (rxn10336_c)
   2 Phosphatidylglycerol dioctadecanoyl → Glycerol + Stearoylcardiolipin (B. subtilis)  (cytosol)

257. 2-octaprenyl-6-methoxyphenol hydroxylase (rxn12224_c)
   O2 + 2-Octaprenyl-6-methoxyphenol → H2O + 2-Octaprenyl-6-methoxy-1,4-benzoquinone  (cytosol)

258. anteisoheptadecanoyl-UDP-glucosyltransferase (monoglucosyl) (rxn10284_c)
   UDP-glucose + 1,2-Dianteisoheptadecanoyl-sn-glycerol → UDP + Monoglucosyl-1,2 dianteisoheptadecanoylglycerol  (cytosol)

259. anteisoheptadecanoyl-UDP-glucosyltransferase (diglucosyl) (rxn10275_c)
   UDP-glucose + Monoglucosyl-1,2 dianteisoheptadecanoylglycerol → UDP + Diglucosyl-1,2 dianteisoheptadecanoylglycerol  (cytosol)

260. anteisoheptadecanoyl-lipoteichoic acid synthesis (n=24), linked, unsubstituted (rxn10293_c), EC 2.7.8.12
   24 CDPglycerol + Diglucosyl-1,2 dianteisoheptadecanoylglycerol → 24 CMP + 24 H+ + Anteisoheptadecanoyllipoteichoic acid (n=24), linked, unsubstituted  (cytosol)

261. anteisoheptadecanoyl-lipoteichoic acid synthesis (n=24), unlinked, D-alanine substituted (rxn10320_c)
   24 ATP + 24 D-Alanine + Anteisoheptadecanoyllipoteichoic acid (n=24), linked, unsubstituted → 24 PPi + 24 AMP + 48 H+ + Anteisoheptadecanoyllipoteichoic acid (n=24), linked, D-alanine substituted  (cytosol)
   Genes: 1624_._19_._peg_._887

262. anteisoheptadecanoyl-lipoteichoic acid synthesis (n=24), linked, glucose substituted (rxn10302_c), EC 2.4.1.52
   24 UDP-glucose + Anteisoheptadecanoyllipoteichoic acid (n=24), linked, unsubstituted → 24 UDP + Anteisoheptadecanoyllipoteichoic acid (n=24), linked, glucose substituted  (cytosol)

263. anteisoheptadecanoyl-lipoteichoic acid synthesis (n=24), linked, N-acetylglucosamine substituted (rxn10311_c), EC 2.7.8.-
   24 UDP-N-acetylglucosamine + Anteisoheptadecanoyllipoteichoic acid (n=24), linked, unsubstituted → 24 UDP + Anteisoheptadecanoyllipoteichoic acid (n=24), linked, N-acetyl-D-glucosamine  (cytosol)

264. biotin-carboxyl-carrier-protein:carbon-dioxide ligase (ADP-forming) (rxn06672_c), EC 6.3.4.14
   ATP + H2CO3 + Holo-[carboxylase] ⇌ ADP + Phosphate + H+ + Carboxybiotin-carboxyl-carrier protein  (cytosol)
   Genes: 1624_._19_._peg_._307 and 1624_._19_._peg_._455 and 1624_._19_._peg_._457

265. Acetyl-CoA:carbon-dioxide ligase (ADP-forming) (rxn06673_c), EC 6.4.1.2
   Acetyl-CoA + Carboxybiotin-carboxyl-carrier protein → Malonyl-CoA + Holo-[carboxylase]  (cytosol)
   Genes: 1624_._19_._peg_._458 and 1624_._19_._peg_._459

266. NADH dehydrogenase (menaquinone-8 & 0 protons) (rxn08971_c), EC 1.6.5.3
   NADH + H+ + Menaquinone 8 → NAD + Menaquinol 8  (cytosol)
   Genes: 1624_._19_._peg_._167 or 1624_._19_._peg_._1993 or 1624_._19_._peg_._994

267. glycogen synthase (ADPGlc) (rxn08615_c), EC 2.4.1.21
   ADPglucose + glycogen(n-1) ⇌ ADP + Glycogen  (cytosol)
   Genes: 1624_._19_._peg_._1258

268. 1,4-alpha-glucan-branching enzyme (rxn05740_c)
   Phosphate + Glycogen ⇌ Glucose-1-phosphate + glycogen(n-1)  (cytosol)
   Genes: 1624_._19_._peg_._1257

269. L-Lactate dehydrogenase (menaquinone) (rxn08793_c), EC 1.1.2.3
   L-Lactate + Menaquinone 8 → Pyruvate + Menaquinol 8  (cytosol)
   Genes: 1624_._19_._peg_._1401 or 1624_._19_._peg_._1647 or 1624_._19_._peg_._1648 or 1624_._19_._peg_._675

270. S-adenosylmethione:2-demethylmenaquinone methyltransferase (rxn10094_c)
   S-Adenosyl-L-methionine + 2-Demethylmenaquinone 8 → S-Adenosyl-homocysteine + H+ + Menaquinone 8  (cytosol)

271. S-adenosylmethione:2-demthylmenaquinone methyltransferase (menaquinone 7) (rxn13661_c)
   S-Adenosyl-homocysteine + H+ + Menaquinone 7 → S-Adenosyl-L-methionine + 2dmmq7  (cytosol)

272. 1,4-dihydroxy-2-naphthoate octaprenyltransferase (rxn05267_c)
   NADH + CO2 + PPi + H+ + 2dmmq7 → NAD + 1-4-Dihydroxy-2-naphthoate + all-trans-Heptaprenyl diphosphate  (cytosol)

273. rxn12008 (rxn12008_c), EC 2.5.1.-
   Isopentenyldiphosphate + all-trans-Heptaprenyl diphosphate → PPi + H+ + Farnesylfarnesylgeraniol  (cytosol)